ecYeast9-basic (HanhanXioyoge/ECOMAP): genome-scale metabolic model of Saccharomyces cerevisiae S288C
File ecYeast9-basic.mat in the GitHub repository HanhanXioyoge/ECOMAP.

The model has 5753 reactions, 2807 metabolites and 1161 genes. Metabolites by compartment: cytoplasm 881, mitochondrion 359, extracellular 281, endoplasmic reticulum membrane 240, lipid particle 145, mitochondrial membrane 145, peroxisome 137, endoplasmic reticulum 135, cell envelope 121, vacuolar membrane 86, nucleus 82, Golgi membrane 79, Golgi 61, vacuole 55.
The model file names no subsystems; reactions are grouped by the subsystem or pathway that their identifiers have in BiGG, VMH, KEGG or MetaCyc, so a group may be only a fragment of its pathway.

Subsystems (reactions, genes):
- Transport: 4399, 664
- Reactions with no subsystem: 1079, 560
- Exchange and demand reactions: 275, 0

Biomass reaction biomass pseudoreaction: 55.3 ATP + 55.3 H2O + lipid + protein + carbohydrate + RNA + DNA + cofactor + ion => 55.3 ADP + biomass + 55.3 H+ + 55.3 phosphate